alpha-Linolenic acid metabolism in Fructilactobacillus florum
Subsystem of Lactobacillus florum 8D (Tjmoutinho/Lactobacillus), a genome-scale metabolic model of Fructilactobacillus florum. It holds 3 reactions and 1 gene.
The model file names no subsystems; reactions are grouped by the subsystem or pathway that their identifiers have in BiGG, VMH, KEGG or MetaCyc, so a group may be only a fragment of its pathway.

- NAD + 3-Hydroxy-OPC8-CoA <=> NADH + H+ + 3-Oxo-OPC8-CoA in the cytosol. rxn07680 (EC 1.1.1.211, 1.1.1.35), encoded by 1221538_._3_._peg_._852.
- NAD + 3-Hydroxy-OPC4-CoA <=> NADH + H+ + 3-Oxo-OPC4-CoA in the cytosol. rxn07688 (EC 1.1.1.211, 1.1.1.35), encoded by 1221538_._3_._peg_._852.
- NAD + 3-Hydroxy-OPC6-CoA <=> NADH + H+ + 3-Oxo-OPC6-CoA in the cytosol. rxn07684 (EC 1.1.1.211, 1.1.1.35), encoded by 1221538_._3_._peg_._852.